# Microbial metabolism in diverse environments - Massilia oculi (part 2 of 2)
KEGG pathway mtim01120
Organism: Massilia oculi (Prokaryotes > Bacteria > Betaproteobacteria > Massilia)
Derived from the reference map by orthology, which does not show that the pathway is active here.

[Further reactions]
- L-Glutamate <=> 2-Oxoglutarate. L-Glutamate + NAD+ + H2O <=> 2-Oxoglutarate + Ammonia + NADH + H+ (R00243, EC 1.4.1.2). Catalysed by glutamate dehydrogenase: DIR46_15380.
- 2-Oxoglutarate <=> Succinyl-CoA. 2-Oxoglutarate + CoA + NAD+ <=> Succinyl-CoA + CO2 + NADH + H+ (R08549, EC 1.2.1.105). Catalysed by 2-oxoglutarate dehydrogenase E1 component: sucA (DIR46_20845); dihydrolipoyl dehydrogenase: lpdA, DIR46_14475; 2-oxoglutarate dehydrogenase E2 component (dihydrolipoamide succinyltransferase): DIR46_20850.
- L-Glutamate <=> L-Glutamyl-tRNA(Glu). tRNA(Glu) + L-Glutamate + ATP <=> L-Glutamyl-tRNA(Glu) + Diphosphate + AMP (R05578, EC 6.1.1.17). Catalysed by glutamyl-tRNA synthetase: DIR46_22270.
- L-Glutamyl-tRNA(Glu) <=> (S)-4-Amino-5-oxopentanoate. L-Glutamyl-tRNA(Glu) + NADPH + H+ <=> (S)-4-Amino-5-oxopentanoate + tRNA(Glu) + NADP+ (R04109, EC 1.2.1.70). Catalysed by glutamyl-tRNA reductase: DIR46_13325.
- (S)-4-Amino-5-oxopentanoate <=> 5-Aminolevulinate. 5-Aminolevulinate <=> (S)-4-Amino-5-oxopentanoate (R02272, EC 5.4.3.8). Catalysed by glutamate-1-semialdehyde 2,1-aminomutase: hemL (DIR46_17200).
- 5-Aminolevulinate <=> Porphobilinogen. 2 5-Aminolevulinate <=> Porphobilinogen + 2 H2O (R00036, EC 4.2.1.24). Catalysed by porphobilinogen synthase: DIR46_11735.
- Porphobilinogen <=> Hydroxymethylbilane. 4 Porphobilinogen + H2O <=> Hydroxymethylbilane + 4 Ammonia (R00084, EC 2.5.1.61). Catalysed by hydroxymethylbilane synthase: DIR46_04400.
- Hydroxymethylbilane <=> Uroporphyrinogen III. Hydroxymethylbilane <=> Uroporphyrinogen III + H2O (R03165, EC 4.2.1.75). Catalysed by uroporphyrinogen-III synthase: DIR46_04395.
- Uroporphyrinogen III <=> Precorrin 2. 2 S-Adenosyl-L-methionine + Uroporphyrinogen III <=> 2 S-Adenosyl-L-homocysteine + Precorrin 2 (R03194, EC 2.1.1.107). Catalysed by uroporphyrin-III C-methyltransferase: cobA (DIR46_05345); uroporphyrin-III C-methyltransferase: DIR46_04390.
- Isocitrate <=> Glyoxylate. Isocitrate <=> Succinate + Glyoxylate (R00479, EC 4.1.3.1). Catalysed by isocitrate/methylisocitrate lyase: DIR46_22560.
- Glycerone phosphate <=> Methylglyoxal. Glycerone phosphate <=> Methylglyoxal + Orthophosphate (R01016, EC 4.2.3.3). Catalysed by methylglyoxal synthase: DIR46_17965.
- D-Ribose 5-phosphate <=> 5-Phospho-alpha-D-ribose 1-diphosphate. ATP + D-Ribose 5-phosphate <=> AMP + 5-Phospho-alpha-D-ribose 1-diphosphate (R01049, EC 2.7.6.1). Catalysed by ribose-phosphate pyrophosphokinase: DIR46_11595.
- L-Serine <=> O-Acetyl-L-serine. L-Serine + Acetyl-CoA <=> O-Acetyl-L-serine + CoA (R00586, EC 2.3.1.30). Catalysed by serine O-acetyltransferase: cysE (DIR46_03470), DIR46_10585.
- Hydrogen sulfide + O-Acetyl-L-serine <=> Acetate + L-Cysteine. O-Acetyl-L-serine + Hydrogen sulfide <=> L-Cysteine + Acetate (R00897, EC 2.5.1.47). Catalysed by cysteine synthase: cysK (DIR46_16285).
- L-Serine <=> 5,10-Methylenetetrahydromethanopterin. L-Serine + 5,6,7,8-Tetrahydromethanopterin <=> 5,10-Methylenetetrahydromethanopterin + Glycine + H2O (R09099, EC 2.1.2.1). Catalysed by glycine hydroxymethyltransferase: glyA.
- 2-Phospho-D-glycerate <=> 3-Phospho-D-glycerate (R01518, EC 5.4.2.11). Catalysed by 2,3-bisphosphoglycerate-dependent phosphoglycerate mutase: DIR46_12680; 2,3-bisphosphoglycerate-dependent phosphoglycerate mutase: DIR46_09765.
- alpha-D-Glucose 6-phosphate <=> beta-D-Fructose 6-phosphate (R02740, EC 5.3.1.9). Catalysed by glucose-6-phosphate isomerase: DIR46_19685.
- Homogentisate <=> 4-Maleylacetoacetate. Homogentisate + Oxygen <=> 4-Maleylacetoacetate (R02519, EC 1.13.11.5). Catalysed by homogentisate 1,2-dioxygenase: DIR46_25665.
- 4-Maleylacetoacetate <=> 4-Fumarylacetoacetate (R03181, EC 5.2.1.2). Catalysed by maleylacetoacetate isomerase: maiA (DIR46_21215).
- 3-Fumarylpyruvate <=> Fumarate + Pyruvate. 3-Fumarylpyruvate + H2O <=> Fumarate + Pyruvate (R01085, EC 3.7.1.20). Catalysed by fumarylpyruvate hydrolase: DIR46_06775.
- 4-Hydroxybenzoate <=> Phenol. 4-Hydroxybenzoate <=> Phenol + CO2 (R01238, EC 4.1.1.61). Catalysed by flavin prenyltransferase: DIR46_14235.
- Formate <=> CO2. Formate + NAD+ <=> H+ + CO2 + NADH (R00519, EC 1.17.1.9). Catalysed by formate dehydrogenase major subunit: fdnG (DIR46_00765), DIR46_00770, DIR46_05895, DIR46_23555; formate dehydrogenase iron-sulfur subunit: fdxH (DIR46_00760), DIR46_05890, DIR46_23560; formate dehydrogenase subunit delta: DIR46_05905; formate dehydrogenase subunit gamma: DIR46_00755, DIR46_05885, DIR46_23570.
- S-(Hydroxymethyl)glutathione <=> S-Formylglutathione. S-(Hydroxymethyl)glutathione + NAD+ <=> S-Formylglutathione + NADH + H+ (R06983, EC 1.1.1.284). Catalysed by S-(hydroxymethyl)glutathione dehydrogenase / alcohol dehydrogenase: DIR46_04005, DIR46_09615.
- D-Gluconic acid <=> 6-Phospho-D-gluconate. ATP + D-Gluconic acid <=> ADP + 6-Phospho-D-gluconate (R01737, EC 2.7.1.12). Catalysed by gluconokinase: DIR46_14665, DIR46_20025.
- D-Gluconic acid <=> 2-Keto-D-gluconic acid. D-Gluconic acid + FAD <=> 2-Keto-D-gluconic acid + FADH2 (R01741, EC 1.1.99.3). Catalysed by gluconate 2-dehydrogenase alpha chain: DIR46_24785; gluconate 2-dehydrogenase gamma chain: DIR46_24780.
- L-Aspartate 4-semialdehyde <=> (2S,4S)-4-Hydroxy-2,3,4,5-tetrahydrodipicolinate. L-Aspartate 4-semialdehyde + Pyruvate <=> (2S,4S)-4-Hydroxy-2,3,4,5-tetrahydrodipicolinate + H2O (R10147, EC 4.3.3.7). Catalysed by 4-hydroxy-tetrahydrodipicolinate synthase: DIR46_20160.
- 3-Hydroxypimeloyl-CoA <=> 3-Oxopimeloyl-CoA. 3-Hydroxypimeloyl-CoA + NAD+ <=> 3-Oxopimeloyl-CoA + NADH + H+ (R05305, EC 1.1.1.35). Catalysed by 3-hydroxyacyl-CoA dehydrogenase: DIR46_00995, DIR46_11325.
- 3-Oxopimeloyl-CoA <=> Glutaryl-CoA. 3-Oxopimeloyl-CoA + CoA <=> Glutaryl-CoA + Acetyl-CoA (R05586, EC 2.3.1.16). Catalysed by acetyl-CoA acyltransferase: DIR46_11320.
- Xanthine <=> Urate. Xanthine + NAD+ + H2O <=> Urate + NADH + H+ (R02103, EC 1.17.1.4). Catalysed by xanthine dehydrogenase YagR molybdenum-binding subunit: DIR46_02480, DIR46_11000, DIR46_11035, DIR46_25430; xanthine dehydrogenase YagS FAD-binding subunit: DIR46_02475, DIR46_11005, DIR46_11040, DIR46_24950, DIR46_25435; xanthine dehydrogenase small subunit: xdhA (DIR46_08730); xanthine dehydrogenase large subunit: xdhB (DIR46_08725); xanthine dehydrogenase YagT iron-sulfur-binding subunit: DIR46_02470, DIR46_11010, DIR46_11045, DIR46_24945, DIR46_25440.
- 5-Hydroxyisourate <=> 5-Hydroxy-2-oxo-4-ureido-2,5-dihydro-1H-imidazole-5-carboxylate. 5-Hydroxyisourate + H2O <=> 5-Hydroxy-2-oxo-4-ureido-2,5-dihydro-1H-imidazole-5-carboxylate (R06601, EC 3.5.2.17). Catalysed by 5-hydroxyisourate hydrolase: uraH (DIR46_08750).
- (S)-Allantoin <=> Allantoate. (S)-Allantoin + H2O <=> Allantoate (R02425, EC 3.5.2.5). Catalysed by allantoinase: puuE (DIR46_08735).
- Ammonia <=> L-Glutamine. ATP + L-Glutamate + Ammonia <=> ADP + Orthophosphate + L-Glutamine (R00253, EC 6.3.1.2). Catalysed by glutamine synthetase: DIR46_15985.
- Acrylic acid <=> Acrylamide. Acrylic acid + Ammonia <=> Acrylamide + H2O (R05551, EC 3.5.1.4). Catalysed by amidase: DIR46_22340.
- S-Sulfanylglutathione <=> Sulfite. S-Sulfanylglutathione + Oxygen + H2O <=> Glutathione + Sulfite (R08678, EC 1.13.11.18). Catalysed by sulfur dioxygenase: DIR46_19905, DIR46_25650.
- Anthranilate <=> Anthraniloyl-CoA. ATP + Anthranilate + CoA <=> AMP + Diphosphate + Anthraniloyl-CoA (R00982, EC 6.2.1.32). Catalysed by 2-aminobenzoate-CoA ligase: DIR46_05805.
- Anthraniloyl-CoA <=> 2-Amino-5-oxocyclohex-1-enecarbonyl-CoA. Anthraniloyl-CoA + Oxygen + 2 NADH + 2 H+ <=> 2-Amino-5-oxocyclohex-1-enecarbonyl-CoA + H2O + 2 NAD+ (R03998, EC 1.14.13.40). Catalysed by anthraniloyl-CoA monooxygenase: DIR46_23665.
- Anthraniloyl-CoA <=> 2-Amino-5-oxocyclohex-1-enecarbonyl-CoA. Anthraniloyl-CoA + Oxygen + 2 NADPH + 2 H+ <=> 2-Amino-5-oxocyclohex-1-enecarbonyl-CoA + H2O + 2 NADP+ (R03999, EC 1.14.13.40). Catalysed by anthraniloyl-CoA monooxygenase: DIR46_23665.
- Thiosulfate <=> Sulfite. Thiosulfate + Cyanide ion <=> Sulfite + Thiocyanate (R01931, EC 2.8.1.1). Catalysed by thiosulfate/3-mercaptopyruvate sulfurtransferase: DIR46_09520.
- D-Glucose 1-phosphate <=> UDP-glucose. UTP + D-Glucose 1-phosphate <=> Diphosphate + UDP-glucose (R00289, EC 2.7.7.9). Catalysed by UTP--glucose-1-phosphate uridylyltransferase: galU (DIR46_24255).
- UDP-glucose <=> UDP-glucuronate. UDP-glucose + H2O + 2 NAD+ <=> UDP-glucuronate + 2 NADH + 2 H+ (R00286, EC 1.1.1.22). Catalysed by UDPglucose 6-dehydrogenase: DIR46_13115.
- (R)-Lactate <=> Pyruvate. (R)-Lactate + NAD+ <=> Pyruvate + NADH + H+ (R00704, EC 1.1.1.28). Catalysed by D-lactate dehydrogenase: DIR46_21925.
- Ethanol <=> Acetaldehyde. Ethanol + NADP+ <=> Acetaldehyde + NADPH + H+ (R00746, EC 1.1.1.2). Catalysed by alcohol dehydrogenase (NADP+): DIR46_11020.
- Ethanol <=> Acetaldehyde. Ethanol + NAD+ <=> Acetaldehyde + NADH + H+ (R00754, EC 1.1.1.1). Catalysed by S-(hydroxymethyl)glutathione dehydrogenase / alcohol dehydrogenase: DIR46_04005, DIR46_09615.
- D-Fructose 1-phosphate <=> Glycerone phosphate. D-Fructose 1-phosphate <=> Glycerone phosphate + D-Glyceraldehyde (R02568, EC 4.1.2.13). Catalysed by fructose-bisphosphate aldolase, class II: DIR46_16190.
- alpha-D-Glucose <=> beta-D-Glucose (R01602, EC 5.1.3.3). Catalysed by aldose 1-epimerase: DIR46_06860, DIR46_25265.
- beta-D-Glucose <=> D-Glucono-1,5-lactone. beta-D-Glucose + NAD+ <=> D-Glucono-1,5-lactone + NADH + H+ (R01520, EC 1.1.1.47). Catalysed by glucose 1-dehydrogenase: DIR46_06700, DIR46_15330.
- D-Glucono-1,5-lactone <=> D-Gluconic acid. D-Glucono-1,5-lactone + H2O <=> D-Gluconic acid (R01519, EC 3.1.1.17). Catalysed by gluconolactonase: DIR46_23870.
- beta-D-Glucose <=> D-Glucono-1,5-lactone. beta-D-Glucose + NADP+ <=> D-Glucono-1,5-lactone + NADPH + H+ (R01521, EC 1.1.1.47). Catalysed by glucose 1-dehydrogenase: DIR46_06700, DIR46_15330.
- beta-D-Glucose <=> beta-D-Glucose 6-phosphate. ATP + beta-D-Glucose <=> ADP + beta-D-Glucose 6-phosphate (R01600, EC 2.7.1.2). Catalysed by glucokinase: DIR46_08085, DIR46_12890, DIR46_14745, DIR46_18455, DIR46_18485.
- alpha-D-Glucose <=> alpha-D-Glucose 6-phosphate. ATP + alpha-D-Glucose <=> ADP + alpha-D-Glucose 6-phosphate (R01786, EC 2.7.1.2). Catalysed by glucokinase: DIR46_08085, DIR46_12890, DIR46_14745, DIR46_18455, DIR46_18485.
- D-Glucose 1-phosphate <=> alpha-D-Glucose 6-phosphate (R00959, EC 5.4.2.2). Catalysed by phosphoglucomutase: DIR46_18435; phosphomannomutase / phosphoglucomutase: DIR46_17290.
- Butanoyl-CoA <=> Crotonoyl-CoA. Butanoyl-CoA + FAD <=> FADH2 + Crotonoyl-CoA (R01175, EC 1.3.8.1). Catalysed by butyryl-CoA dehydrogenase: DIR46_14200.
- Pyridoxine <=> Pyridoxal. Pyridoxine + NADP+ <=> Pyridoxal + NADPH + H+ (R01708, EC 1.1.1.65). Catalysed by pyridoxine 4-dehydrogenase: DIR46_15075.
- Pyridoxamine <=> Pyridoxal. Pyridoxamine + H2O + Oxygen <=> Pyridoxal + Ammonia + Hydrogen peroxide (R01710, EC 1.4.3.5). Catalysed by pyridoxamine 5'-phosphate oxidase: pdxH (DIR46_16270).
- Pyridoxine <=> Pyridoxal. Pyridoxine + Oxygen <=> Pyridoxal + Hydrogen peroxide (R01711, EC 1.4.3.5). Catalysed by pyridoxamine 5'-phosphate oxidase: pdxH.
- L-Homoserine <=> O-Phospho-L-homoserine. ATP + L-Homoserine <=> ADP + O-Phospho-L-homoserine (R01771, EC 2.7.1.39). Catalysed by homoserine kinase type II: DIR46_09565.
- O-Phospho-L-homoserine <=> L-Threonine. O-Phospho-L-homoserine + H2O <=> L-Threonine + Orthophosphate (R01466, EC 4.2.3.1). Catalysed by threonine synthase: DIR46_01265.
- L-Threonine <=> Glycine. L-Threonine <=> Glycine + Acetaldehyde (R00751, EC 4.1.2.48). Catalysed by threonine aldolase: DIR46_21270.
- L-Homoserine <=> L-Aspartate 4-semialdehyde. L-Homoserine + NAD+ <=> L-Aspartate 4-semialdehyde + NADH + H+ (R01773, EC 1.1.1.3). Catalysed by homoserine dehydrogenase: DIR46_20565.
- L-Homoserine <=> L-Aspartate 4-semialdehyde. L-Homoserine + NADP+ <=> L-Aspartate 4-semialdehyde + NADPH + H+ (R01775, EC 1.1.1.3). Catalysed by homoserine dehydrogenase: DIR46_20565.
- L-Homoserine <=> O-Succinyl-L-homoserine. Succinyl-CoA + L-Homoserine <=> CoA + O-Succinyl-L-homoserine (R01777, EC 2.3.1.46). Catalysed by homoserine O-acetyltransferase/O-succinyltransferase: DIR46_10070.
- Pectate <=> 4-(4-Deoxy-alpha-D-gluc-4-enuronosyl)-D-galacturonate. Pectate <=> 4-(4-Deoxy-alpha-D-gluc-4-enuronosyl)-D-galacturonate + Pectate (R02361, EC 4.2.2.2). Catalysed by pectate lyase: DIR46_25275.
- L-Rhamnose <=> L-Rhamnulose (R02437, EC 5.3.1.14). Catalysed by L-rhamnose isomerase / sugar isomerase: rhaI (DIR46_24690).
- 2,4-Diketo-3-deoxy-L-fuconate <=> (S)-Lactate. 2,4-Diketo-3-deoxy-L-fuconate + H2O <=> (S)-Lactate + Pyruvate (R10691, EC 3.7.1.26). Catalysed by 2,4-didehydro-3-deoxy-L-rhamnonate hydrolase: DIR46_16735.
- epsilon-Caprolactone <=> 6-Hydroxyhexanoic acid. epsilon-Caprolactone + H2O <=> 6-Hydroxyhexanoic acid (R03751, EC 3.1.1.17). Catalysed by gluconolactonase: DIR46_23870.
- N-Succinyl-LL-2,6-diaminoheptanedioate <=> LL-2,6-Diaminoheptanedioate. N-Succinyl-LL-2,6-diaminoheptanedioate + H2O <=> Succinate + LL-2,6-Diaminoheptanedioate (R02734, EC 3.5.1.18). Catalysed by succinyl-diaminopimelate desuccinylase: DIR46_08470, DIR46_21975.
- LL-2,6-Diaminoheptanedioate <=> meso-2,6-Diaminoheptanedioate (R02735, EC 5.1.1.7). Catalysed by diaminopimelate epimerase: DIR46_12540.
- meso-2,6-Diaminoheptanedioate <=> L-Lysine. meso-2,6-Diaminoheptanedioate <=> L-Lysine + CO2 (R00451, EC 4.1.1.20). Catalysed by diaminopimelate decarboxylase: lysA (DIR46_11700), DIR46_13125.
- 2-Carboxy-2,5-dihydro-5-oxofuran-2-acetate <=> 2-Oxo-2,3-dihydrofuran-5-acetate. 2-Carboxy-2,5-dihydro-5-oxofuran-2-acetate <=> 2-Oxo-2,3-dihydrofuran-5-acetate + CO2 (R03470, EC 4.1.1.44). Catalysed by 4-carboxymuconolactone decarboxylase: DIR46_16745.
- 3-Hydroxy-3-(4-methylpent-3-en-1-yl)glutaryl-CoA <=> 7-Methyl-3-oxo-6-octenoyl-CoA. 3-Hydroxy-3-(4-methylpent-3-en-1-yl)glutaryl-CoA <=> 7-Methyl-3-oxo-6-octenoyl-CoA + Acetate (R08090, EC 4.1.3.4). Catalysed by hydroxymethylglutaryl-CoA lyase: DIR46_14060.
- 7-Methyl-3-oxo-6-octenoyl-CoA <=> 5-Methylhex-4-enoyl-CoA + Acetyl-CoA. 7-Methyl-3-oxo-6-octenoyl-CoA + CoA <=> 5-Methylhex-4-enoyl-CoA + Acetyl-CoA (R08091, EC 2.3.1.16). Catalysed by acetyl-CoA acyltransferase: DIR46_11320.
- 5-Methyl-3-oxo-4-hexenoyl-CoA <=> 3-Methylcrotonyl-CoA. 5-Methyl-3-oxo-4-hexenoyl-CoA + CoA <=> 3-Methylcrotonyl-CoA + Acetyl-CoA (R08095, EC 2.3.1.16). Catalysed by acetyl-CoA acyltransferase: DIR46_11320.
- O-Phospho-L-serine <=> 3-Phosphonooxypyruvate. O-Phospho-L-serine + 2-Oxoglutarate <=> 3-Phosphonooxypyruvate + L-Glutamate (R04173, EC 2.6.1.52). Catalysed by phosphoserine aminotransferase: DIR46_06175.
- 2,3,4,5-Tetrahydrodipicolinate <=> (2S,4S)-4-Hydroxy-2,3,4,5-tetrahydrodipicolinate. 2,3,4,5-Tetrahydrodipicolinate + NAD+ + H2O <=> (2S,4S)-4-Hydroxy-2,3,4,5-tetrahydrodipicolinate + NADH + H+ (R04198, EC 1.17.1.8). Catalysed by 4-hydroxy-tetrahydrodipicolinate reductase: DIR46_15630.
- 2,3,4,5-Tetrahydrodipicolinate <=> (2S,4S)-4-Hydroxy-2,3,4,5-tetrahydrodipicolinate. 2,3,4,5-Tetrahydrodipicolinate + NADP+ + H2O <=> (2S,4S)-4-Hydroxy-2,3,4,5-tetrahydrodipicolinate + NADPH + H+ (R04199, EC 1.17.1.8). Catalysed by 4-hydroxy-tetrahydrodipicolinate reductase: DIR46_15630.
- Protoanemonin <=> cis-Acetylacrylate. Protoanemonin + H2O <=> cis-Acetylacrylate (R05510, EC 3.1.1.45). Catalysed by carboxymethylenebutenolidase: DIR46_08410, DIR46_09530.
- 2,3,4,5-Tetrahydrodipicolinate <=> N-Succinyl-2-L-amino-6-oxoheptanedioate. Succinyl-CoA + 2,3,4,5-Tetrahydrodipicolinate + H2O <=> CoA + N-Succinyl-2-L-amino-6-oxoheptanedioate (R04365, EC 2.3.1.117). Catalysed by 2,3,4,5-tetrahydropyridine-2,6-dicarboxylate N-succinyltransferase: dapD (DIR46_21990).
- N-Succinyl-LL-2,6-diaminoheptanedioate <=> N-Succinyl-2-L-amino-6-oxoheptanedioate. N-Succinyl-LL-2,6-diaminoheptanedioate + 2-Oxoglutarate <=> N-Succinyl-2-L-amino-6-oxoheptanedioate + L-Glutamate (R04475, EC 2.6.1.17). Catalysed by N-succinyldiaminopimelate aminotransferase: DIR46_21995.
- cis-4-Carboxymethylenebut-2-en-4-olide <=> 2-Maleylacetate. cis-4-Carboxymethylenebut-2-en-4-olide + H2O <=> 2-Maleylacetate (R03893, EC 3.1.1.45). Catalysed by carboxymethylenebutenolidase: DIR46_08410, DIR46_09530.
- Chloroacetaldehyde <=> Chloroacetic acid. Chloroacetaldehyde + NAD+ + H2O <=> Chloroacetic acid + NADH + H+ (R05286, EC 1.2.1.3). Catalysed by aldehyde dehydrogenase (NAD+): DIR46_08565, DIR46_10390.
- Chloroacetic acid <=> Glycolate. Chloroacetic acid + H2O <=> Glycolate + Hydrochloric acid (R05287, EC 3.8.1.2, 3.8.1.3). Catalysed by 2-haloacid dehalogenase: DIR46_11065; haloacetate dehalogenase: DIR46_21860.
- trans-3-Chloro-2-propene-1-ol <=> trans-3-Chloroallyl aldehyde. trans-3-Chloro-2-propene-1-ol + NAD+ <=> trans-3-Chloroallyl aldehyde + NADH + H+ (R05233, EC 1.1.1.1). Catalysed by S-(hydroxymethyl)glutathione dehydrogenase / alcohol dehydrogenase: DIR46_04005, DIR46_09615.
- trans-3-Chloroallyl aldehyde <=> trans-3-Chloroacrylic acid. trans-3-Chloroallyl aldehyde + H2O <=> trans-3-Chloroacrylic acid + 2 H+ (R05237, EC 1.2.1.3). Catalysed by aldehyde dehydrogenase (NAD+): DIR46_08565, DIR46_10390.
- cis-3-Chloro-2-propene-1-ol <=> cis-3-Chloroallyl aldehyde. cis-3-Chloro-2-propene-1-ol + NAD+ <=> cis-3-Chloroallyl aldehyde + NADH + H+ (R05234, EC 1.1.1.1). Catalysed by S-(hydroxymethyl)glutathione dehydrogenase / alcohol dehydrogenase: DIR46_04005, DIR46_09615.
- cis-3-Chloroallyl aldehyde <=> cis-3-Chloroacrylic acid. cis-3-Chloroallyl aldehyde + H2O <=> cis-3-Chloroacrylic acid + 2 H+ (R05238, EC 1.2.1.3). Catalysed by aldehyde dehydrogenase (NAD+): DIR46_08565, DIR46_10390.
- Benzoylacetyl-CoA <=> Benzoyl-CoA. Benzoylacetyl-CoA + CoA <=> Benzoyl-CoA + Acetyl-CoA (R05506, EC 2.3.1.16). Catalysed by acetyl-CoA acyltransferase: DIR46_11320.
- cis-2-Chloro-4-carboxymethylenebut-2-en-1,4-olide <=> 2-Chloromaleylacetate. cis-2-Chloro-4-carboxymethylenebut-2-en-1,4-olide + H2O <=> 2-Chloromaleylacetate (R05511, EC 3.1.1.45). Catalysed by carboxymethylenebutenolidase: DIR46_08410, DIR46_09530.
- trans-4-Carboxymethylenebut-2-en-4-olide <=> 2-Maleylacetate. trans-4-Carboxymethylenebut-2-en-4-olide + H2O <=> 2-Maleylacetate (R06838, EC 3.1.1.45). Catalysed by carboxymethylenebutenolidase: DIR46_08410, DIR46_09530.
- 2,5-Dichloro-carboxymethylenebut-2-en-4-olide <=> 2,5-Dichloro-4-oxohex-2-enedioate. 2,5-Dichloro-carboxymethylenebut-2-en-4-olide + H2O <=> 2,5-Dichloro-4-oxohex-2-enedioate (R06835, EC 3.1.1.45). Catalysed by carboxymethylenebutenolidase: DIR46_08410, DIR46_09530.
- 1-Hydroxymethylnaphthalene <=> 1-Naphthaldehyde. 1-Hydroxymethylnaphthalene + NAD+ <=> 1-Naphthaldehyde + NADH + H+ (R06917, EC 1.1.1.1). Catalysed by S-(hydroxymethyl)glutathione dehydrogenase / alcohol dehydrogenase: DIR46_04005, DIR46_09615.
- (2-Naphthyl)methanol <=> 2-Naphthaldehyde. (2-Naphthyl)methanol + NAD+ <=> 2-Naphthaldehyde + NADH + H+ (R06927, EC 1.1.1.1). Catalysed by S-(hydroxymethyl)glutathione dehydrogenase / alcohol dehydrogenase: DIR46_04005, DIR46_09615.
- 2-Phenylacetamide <=> Phenylacetic acid. 2-Phenylacetamide + H2O <=> Phenylacetic acid + Ammonia (R02540, EC 3.5.1.4). Catalysed by amidase: DIR46_22340.
- Benzamide <=> Benzoate. Benzamide + H2O <=> Benzoate + Ammonia (R05590, EC 3.5.1.4). Catalysed by amidase: DIR46_22340.
- Trinitrotoluene <=> 4-Hydroxylamino-2,6-dinitrotoluene. Trinitrotoluene + 2 NADPH + 2 H+ <=> 4-Hydroxylamino-2,6-dinitrotoluene + 2 NADP+ + H2O (R08014, EC 1.-.-.-). Catalysed by nitroreductase / dihydropteridine reductase: DIR46_13850.
- Trinitrotoluene <=> 4-Hydroxylamino-2,6-dinitrotoluene. Trinitrotoluene + 2 NADH + 2 H+ <=> 4-Hydroxylamino-2,6-dinitrotoluene + 2 NAD+ + H2O (R08017, EC 1.-.-.-). Catalysed by nitroreductase / dihydropteridine reductase: DIR46_13850.
- Trinitrotoluene <=> 2-Hydroxylamino-4,6-dinitrotoluene. Trinitrotoluene + 2 NADH + 2 H+ <=> 2-Hydroxylamino-4,6-dinitrotoluene + 2 NAD+ + H2O (R08042, EC 1.-.-.-). Catalysed by nitroreductase / dihydropteridine reductase: DIR46_13850.
- 5-Fluoromuconolactone <=> 2-Maleylacetate. 5-Fluoromuconolactone + H2O <=> 2-Maleylacetate + Hydrofluoric acid (R08120, EC 3.1.1.45). Catalysed by carboxymethylenebutenolidase: DIR46_08410, DIR46_09530.
- 4-Fluoromuconolactone <=> 2-Maleylacetate. 4-Fluoromuconolactone + H2O <=> 2-Maleylacetate + Hydrofluoric acid (R08121, EC 3.1.1.45). Catalysed by carboxymethylenebutenolidase: DIR46_08410, DIR46_09530.
- 2,3,5-Trichlorodienelactone <=> 2,3,5-Trichloromaleylacetate. 2,3,5-Trichlorodienelactone + H2O <=> 2,3,5-Trichloromaleylacetate (R09136, EC 3.1.1.45). Catalysed by carboxymethylenebutenolidase: DIR46_08410, DIR46_09530.
- 3-Chloro-2-methyldienelactone <=> 3-Chloro-2-methylmaleylacetate. 3-Chloro-2-methyldienelactone + H2O <=> 3-Chloro-2-methylmaleylacetate (R09220, EC 3.1.1.45). Catalysed by carboxymethylenebutenolidase: DIR46_08410, DIR46_09530.
- 2-Chloro-5-methyl-cis-dienelactone <=> 2-Chloro-5-methylmaleylacetate. 2-Chloro-5-methyl-cis-dienelactone + H2O <=> 2-Chloro-5-methylmaleylacetate (R09222, EC 3.1.1.45). Catalysed by carboxymethylenebutenolidase: DIR46_08410, DIR46_09530.
- 3-Hydroxyaminophenol <=> Aminohydroquinone (R06988, EC 5.4.4.3). Catalysed by 3-(hydroxyamino)phenol mutase: glnA (DIR46_08230).
- 3-Hydroxyaminophenol <=> 4-Aminocatechol (R09284, EC 5.4.4.3). Catalysed by 3-(hydroxyamino)phenol mutase: glnA.
- Ethanol <=> Acetaldehyde. Ethanol + Ubiquinone <=> Acetaldehyde + Ubiquinol (R09479, EC 1.1.5.5). Catalysed by alcohol dehydrogenase (quinone), cytochrome c subunit: DIR46_24790.
- 3,24-Dioxocholest-4-en-26-oyl-CoA <=> 3-Oxochol-4-en-24-oyl-CoA. 3,24-Dioxocholest-4-en-26-oyl-CoA + CoA <=> 3-Oxochol-4-en-24-oyl-CoA + Propanoyl-CoA (R13467, EC 2.3.1.16). Catalysed by acetyl-CoA acyltransferase: DIR46_11320.
- 3,22-Dioxochol-4-en-24-oyl-CoA <=> 3-Oxopregnene-20-carboxyl-CoA. 3,22-Dioxochol-4-en-24-oyl-CoA + CoA <=> 3-Oxopregnene-20-carboxyl-CoA + Acetyl-CoA (R13471, EC 2.3.1.16). Catalysed by acetyl-CoA acyltransferase: DIR46_11320.
- 3-[(3aS,4S,5R,7aS)-5-Hydroxy-7a-methyl-1-oxooctahydro-1H-inden-4-yl]-3-oxopropanoyl-CoA <=> (3aS,4S,5R,7aS)-5-Hydroxy-7a-methyl-1-oxooctahydro-1H-indene-4-carboxyl-CoA + Acetyl-CoA. 3-[(3aS,4S,5R,7aS)-5-Hydroxy-7a-methyl-1-oxooctahydro-1H-inden-4-yl]-3-oxopropanoyl-CoA + CoA <=> (3aS,4S,5R,7aS)-5-Hydroxy-7a-methyl-1-oxooctahydro-1H-indene-4-carboxyl-CoA + Acetyl-CoA (R13479, EC 2.3.1.16). Catalysed by acetyl-CoA acyltransferase: DIR46_11320.
- 9-Carboxy-6-methyl-3,7-dioxononanoyl-CoA <=> 7-Carboxy-4-methyl-5-oxoheptanoyl-CoA. 9-Carboxy-6-methyl-3,7-dioxononanoyl-CoA + CoA <=> 7-Carboxy-4-methyl-5-oxoheptanoyl-CoA + Acetyl-CoA (R13483, EC 2.3.1.16). Catalysed by acetyl-CoA acyltransferase: DIR46_11320.

[Other genes on the map]
- fdx (DIR46_00230): ISC system 2Fe-2S type ferredoxin [K04755]
- fdx (DIR46_21260): ISC system 2Fe-2S type ferredoxin [K04755]

[Modules complete in this genome]
- Nicotinate degradation, nicotinate => fumarate (M00622)
- Phosphate acetyltransferase-acetate kinase pathway, acetyl-CoA => acetate (M00579)
- Methylcitrate cycle (M00982)

[Related pathways]
- Glycolysis / Gluconeogenesis; Citrate cycle (TCA cycle); Pentose phosphate pathway; Fructose and mannose metabolism; Ascorbate and aldarate metabolism; Purine metabolism; Glycine, serine and threonine metabolism; Lysine biosynthesis; Lysine degradation; Tyrosine metabolism; Phenylalanine metabolism; Chlorocyclohexane and chlorobenzene degradation; Benzoate degradation; Fluorobenzoate degradation; Inositol phosphate metabolism; Pyruvate metabolism; Toluene degradation; Chloroalkane and chloroalkene degradation; Naphthalene degradation; Aminobenzoate degradation; Glyoxylate and dicarboxylate metabolism; Nitrotoluene degradation; Styrene degradation; Methane metabolism; Carbon fixation by Calvin cycle; Other carbon fixation pathways; Vitamin B6 metabolism; Nicotinate and nicotinamide metabolism; Pinene, camphor and geraniol degradation; Nitrogen metabolism; Sulfur metabolism
